De Novo Triacylglycerol Biosynthesis TG(a-21:0/i-13:0/10:0) (SMP0038416, PW039320)

Organism: Homo sapiens
Category: Metabolic

Description
A triglyceride (TG, triacylglycerol, TAG, or triacylglyceride) is an ester derived from glycerol and three fatty acids. Triglycerides are the main constituents of body fat in humans and other animals, as well as vegetable fat. They are also present in the blood to enable the bidirectional transference of adipose fat and blood glucose from the liver, and are a major component of human skin oils. (Wikipedia) De novo biosynthesis of triglycerides is also known as the phosphatidic acid pathway, and it is mainly associated with the liver and adipose tissue. All membrane-localized enzymes are coloured dark green in the image. First, dihydroxyacetone phosphate (or glycerone phosphate) from glycolysis is used by the cytosolic enzyme glycerol-3-phosphate dehydrogenase [NAD(+)] to synthesize sn-glycerol 3-phosphate. Second, the mitochondrial outer membrane enzyme glycerol-3-phosphate acyltransferase esterifies an acyl-group to the sn-1 position of sn-glycerol 3-phosphate to form 1-acyl-sn-glycerol 3-phosphate (lysophosphatidic acid or LPA). The next three steps are localized to the endoplasmic reticulum membrane. The enzyme 1-acyl-sn-glycerol-3-phosphate acyltransferase converts LPA into phosphatidic acid (1,2-diacyl-sn-glycerol 3-phosphate) by esterifying an acyl-group to the sn-2 position of the glycerol backbone. Next, magnesium-dependent phosphatidate phosphatase catalyzes the conversion of phosphatidic acid into diacylglycerol. Last, the enzyme diacylglycerol O-acyltransferase synthesizes triacylglycerol from diacylglycerol and a fatty acyl-CoA.

Reactions
1. NADH + Dihydroxyacetone phosphate + Hydrogen Ion => NAD + Glycerol 3-phosphate; catalyst: Glycerol-3-phosphate dehydrogenase [NAD(+)], cytoplasmic (GPD1)
2. Anteisoheneicosanoyl-CoA + Glycerol 3-phosphate => Coenzyme A + LPA(a-21:0/0:0); catalyst: Glycerol-3-phosphate acyltransferase 1, mitochondrial (GPAM)
3. Isotridecanoyl-CoA + LPA(a-21:0/0:0) => Coenzyme A + PA(a-21:0/i-13:0); catalyst: 1-acyl-sn-glycerol-3-phosphate acyltransferase alpha (AGPAT1)
4. Water + PA(a-21:0/i-13:0) => DG(a-21:0/i-13:0/0:0) + Phosphate; catalyst: Phosphatidate phosphatase LPIN1 (LPIN1)
5. DG(a-21:0/i-13:0/0:0) + Decanoyl-CoA => Coenzyme A + TG(a-21:0/i-13:0/10:0); catalyst: Diacylglycerol O-acyltransferase 1 (DGAT1)

Linked pathways
Glycolysis via Dihydroxyacetone phosphate

Proteins
Glycerol-3-phosphate acyltransferase 1, mitochondrial (GPAM, Q9HCL2); Glycerol-3-phosphate dehydrogenase [NAD(+)], cytoplasmic (GPD1, P21695); 1-acyl-sn-glycerol-3-phosphate acyltransferase alpha (AGPAT1, Q99943); Diacylglycerol O-acyltransferase 1 (DGAT1, O75907); Phosphatidate phosphatase LPIN1 (LPIN1, Q14693)

Metabolites
Anteisoheneicosanoyl-CoA; Coenzyme A; DG(a-21:0/i-13:0/0:0); Decanoyl-CoA; Dihydroxyacetone phosphate; Glycerol 3-phosphate; Hydrogen Ion; Isotridecanoyl-CoA; LPA(a-21:0/0:0); NAD; NADH; PA(a-21:0/i-13:0); Phosphate; TG(a-21:0/i-13:0/10:0); Water

References
PMID 18238778, PMID 21873652, PMID 16214399, PMID 8944226, PMID 24549054, PMID 7772607, PMID 14702039, PMID 17974005